Pathway: Protein processing in endoplasmic reticulum - Brachyspira pilosicoli B2904
KEGG pathway bpj04141
Organism: Brachyspira pilosicoli B2904 (Prokaryotes > Bacteria > Spirochaetota > Brachyspira)
Genes are placed on KEGG's reference pathway by orthology. The organism may not use every step.
Class: Genetic Information Processing > Folding, sorting and degradation

Genes:
  hsp90 (B2904_orf2351): heat shock protein Hsp90 [K04079]
  ibpA (B2904_orf1678): molecular chaperone [K13993]
  B2904_orf1679: heat shock protein [K13993]
